Transport, Inner Membrane in Desulfomicrobium orale DSM 12838
Subsystem of EMBL GEMs Desulfomicrobium orale DSM 12838, a genome-scale metabolic model of Desulfomicrobium orale DSM 12838. It holds 80 reactions and 34 genes.
The model file names no subsystems; reactions are grouped by the subsystem or pathway that their identifiers have in BiGG, VMH, KEGG or MetaCyc, so a group may be only a fragment of its pathway.

1. 2-Acyl-sn-glycero-3-phosphoethanolamine (n-C12:0) transporter via facilitated diffusion (periplasm) (2AGPE120tipp)
   2-Acyl-sn-glycero-3-phosphoethanolamine (n-C12:0) [periplasm] => 2-Acyl-sn-glycero-3-phosphoethanolamine (n-C12:0) [cytosol]

2. 2-Acyl-sn-glycero-3-phosphoethanolamine (n-C14:1) transporter via facilitated diffusion (periplasm) (2AGPE141tipp)
   2-Acyl-sn-glycero-3-phosphoethanolamine (n-C14:1) [periplasm] => 2-Acyl-sn-glycero-3-phosphoethanolamine (n-C14:1) [cytosol]

3. 2-Acyl-sn-glycero-3-phosphoethanolamine (n-C16:1) transporter via facilitated diffusion (periplasm) (2AGPE161tipp)
   2-Acyl-sn-glycero-3-phosphoethanolamine (n-C16:1) [periplasm] => 2-Acyl-sn-glycero-3-phosphoethanolamine (n-C16:1) [cytosol]

4. 2-Acyl-sn-glycero-3-phosphoethanolamine (n-C18:1) transporter via facilitated diffusion (periplasm) (2AGPE181tipp)
   2-Acyl-sn-glycero-3-phosphoethanolamine (n-C18:1) [periplasm] => 2-Acyl-sn-glycero-3-phosphoethanolamine (n-C18:1) [cytosol]

5. 2-Acyl-sn-glycero-3-phosphoglycerol (n-C12:0) transporter via facilitated diffusion (periplasm) (2AGPG120tipp)
   2-Acyl-sn-glycero-3-phosphoglycerol (n-C12:0) [periplasm] => 2-Acyl-sn-glycero-3-phosphoglycerol (n-C12:0) [cytosol]

6. 2DHGLCNkt tpp (2DHGLCNkt_tpp)
   H+ [periplasm] + 2-Dehydro-D-gluconate [periplasm] => H+ [cytosol] + 2-Dehydro-D-gluconate [cytosol]

7. 4 hydroxyphenylacetate transport in via proton symport periplasm (4HOXPACt2pp)
   H+ [periplasm] + 4-Hydroxyphenylacetate [periplasm] => H+ [cytosol] + 4-Hydroxyphenylacetate [cytosol]
   Genes: WP_083517864.1

8. L-alanine transport via ABC system (periplasm) (ALAabcpp)
   ATP [cytosol] + H2O [cytosol] + L-Alanine [periplasm] => ADP [cytosol] + L-Alanine [cytosol] + H+ [cytosol] + Phosphate [cytosol]
   Genes: WP_066608251.1 and WP_066608253.1 and WP_066608256.1 and WP_066608259.1 and WP_083518056.1

9. D-alanyl-D-alanine (DalaDala) transport via ABC system (periplasm) (ALAALAabcpp)
   ATP [cytosol] + H2O [cytosol] + D-Alanyl-D-alanine [periplasm] => ADP [cytosol] + D-Alanyl-D-alanine [cytosol] + H+ [cytosol] + Phosphate [cytosol]
   Genes: (WP_066602407.1 and WP_066607860.1 and WP_066607863.1 and WP_066607867.1 and WP_066607870.1) or (WP_066607860.1 and WP_066607863.1 and WP_066607867.1 and WP_066607870.1 and WP_083518110.1)

10. L-asparagine reversible transport via proton symport (periplasm) (ASNt2rpp)
   L-Asparagine [periplasm] + H+ [periplasm] <=> L-Asparagine [cytosol] + H+ [cytosol]

11. L-aspartate transport in via proton symport (periplasm) (ASPt2pp)
   L-Aspartate [periplasm] + H+ [periplasm] => L-Aspartate [cytosol] + H+ [cytosol]
   Genes: WP_066603048.1

12. L-Cysteinylglycine (Cys-Gly) transport via ABC system (periplasm) (CGLYabcpp)
   ATP [cytosol] + H2O [cytosol] + Cys-Gly [periplasm] => ADP [cytosol] + Cys-Gly [cytosol] + H+ [cytosol] + Phosphate [cytosol]
   Genes: (WP_066602407.1 and WP_066607860.1 and WP_066607863.1 and WP_066607867.1 and WP_066607870.1) or (WP_066607860.1 and WP_066607863.1 and WP_066607867.1 and WP_066607870.1 and WP_083518110.1)

13. CO2 transporter via diffusion (periplasm) (CO2tpp)
   CO2 [periplasm] <=> CO2 [cytosol]
   Genes: none (spontaneous)

14. D-alanine transport in via proton symport (periplasm) (DALAt2pp)
   D-Alanine [periplasm] + H+ [periplasm] => D-Alanine [cytosol] + H+ [cytosol]

15. Ethanol reversible transport via diffusion (periplasm) (ETOHtrpp)
   Ethanol [periplasm] <=> Ethanol [cytosol]
   Genes: none (spontaneous)

16. Fatty-acid--CoA ligase (isovalerate transport via vectoral Co-A coupling) (FACOAL50It2pp)
   ATP [cytosol] + CoA [cytosol] + H+ [periplasm] + 3-Methylbutanoic acid [periplasm] => AMP [cytosol] + H+ [cytosol] + Diphosphate [cytosol] + Isovaleryl-CoA [cytosol]

17. Formaldehyde transport via diffusion (periplasm) (FALDtpp)
   Formaldehyde [periplasm] <=> Formaldehyde [cytosol]
   Genes: none (spontaneous)

18. Enterochelin transport2 via ABC system periplasm (FEENTER2tpp)
   ATP [cytosol] + Enterochelin [cytosol] + H2O [cytosol] => ADP [cytosol] + H+ [cytosol] + Phosphate [cytosol] + Enterochelin [periplasm]
   Genes: WP_066603224.1

19. Sn-glycerol-3-phosphocholine transport via ABC system (periplasm) (G3PCabcpp)
   ATP [cytosol] + H2O [cytosol] + Sn-Glycero-3-phosphocholine [periplasm] => ADP [cytosol] + Sn-Glycero-3-phosphocholine [cytosol] + H+ [cytosol] + Phosphate [cytosol]

20. Sn-glycerol-3-phosphoserine transport via ABC system (periplasm) (G3PSabcpp)
   ATP [cytosol] + H2O [cytosol] + Glycerophosphoserine [periplasm] => ADP [cytosol] + Glycerophosphoserine [cytosol] + H+ [cytosol] + Phosphate [cytosol]

21. D-gluconate transport via proton symport, reversible (periplasm) (GLCNt2rpp)
   D-Gluconate [periplasm] + H+ [periplasm] <=> D-Gluconate [cytosol] + H+ [cytosol]

22. L-glutamine transport via ABC system (periplasm) (GLNabcpp), EC 3.6.3.21
   ATP [cytosol] + H2O [cytosol] + L-Glutamine [periplasm] => ADP [cytosol] + L-Glutamine [cytosol] + H+ [cytosol] + Phosphate [cytosol]
   Genes: (WP_066601618.1 and WP_066602393.1) or (WP_066602386.1 and WP_066602393.1 and WP_066608541.1)

23. L-glutamate transport via proton symport, reversible (periplasm) (GLUt2rpp)
   L-Glutamate [periplasm] + H+ [periplasm] <=> L-Glutamate [cytosol] + H+ [cytosol]
   Genes: WP_066603048.1

24. Glycerol-3-phosphate : phosphate antiporter (periplasm) (GLYC3Pt6pp)
   Phosphate [cytosol] + Glycerol 3-phosphate [periplasm] => Glycerol 3-phosphate [cytosol] + Phosphate [periplasm]

25. Glycerol transport via channel (periplasm) (GLYCtpp)
   Glycerol [cytosol] <=> Glycerol [periplasm]
   Genes: none (spontaneous)

26. Glutathione export via ABC system (cytoplasm to periplasm) (GTHRDabc2pp)
   ATP [cytosol] + Reduced glutathione [cytosol] + H2O [cytosol] => ADP [cytosol] + H+ [cytosol] + Phosphate [cytosol] + Reduced glutathione [periplasm]
   Genes: WP_066606279.1

27. Guanine transport via diffusion (periplasm) (GUAtpp)
   Guanine [periplasm] <=> Guanine [cytosol]

28. H2O transport via diffusion (periplasm) (H2Otpp)
   H2O [periplasm] <=> H2O [cytosol]
   Genes: none (spontaneous)

29. Hexanoate transport via proton symport, reversible (periplasm) (HEXt2rpp)
   H+ [periplasm] + Hexanoate (n-C6:0) [periplasm] <=> H+ [cytosol] + Hexanoate (n-C6:0) [cytosol]

30. L-histidine transport via ABC system (periplasm) (HISabcpp), EC 3.6.3.21
   ATP [cytosol] + H2O [cytosol] + L-Histidine [periplasm] => ADP [cytosol] + H+ [cytosol] + L-Histidine [cytosol] + Phosphate [cytosol]
   Genes: WP_066601618.1 and WP_066602393.1

31. L-isoleucine transport via ABC system (periplasm) (ILEabcpp)
   ATP [cytosol] + H2O [cytosol] + L-Isoleucine [periplasm] => ADP [cytosol] + H+ [cytosol] + L-Isoleucine [cytosol] + Phosphate [cytosol]
   Genes: (WP_066605006.1 and WP_066608251.1 and WP_066608253.1 and WP_066608256.1 and WP_083518056.1) or (WP_066608251.1 and WP_066608253.1 and WP_066608256.1 and WP_066608259.1 and WP_083518056.1)

32. KDO(2)-lipid IV A transport via ABC system (periplasm) (K2L4Aabcpp)
   ATP [cytosol] + H2O [cytosol] + KDO(2)-lipid IV(A) [cytosol] => ADP [cytosol] + H+ [cytosol] + Phosphate [cytosol] + KDO(2)-lipid IV(A) [periplasm]
   Genes: WP_066602869.1 or WP_066608311.1

33. L-leucine transport via ABC system (periplasm) (LEUabcpp)
   ATP [cytosol] + H2O [cytosol] + L-Leucine [periplasm] => ADP [cytosol] + H+ [cytosol] + L-Leucine [cytosol] + Phosphate [cytosol]
   Genes: (WP_066608251.1 and WP_066608253.1 and WP_066608256.1 and WP_083518056.1) or (WP_066605006.1 and WP_066608251.1 and WP_066608253.1 and WP_066608256.1 and WP_083518056.1) or (WP_066608251.1 and WP_066608253.1 and WP_066608256.1 and WP_066608259.1 and WP_083518056.1)

34. L-lysine transport via ABC system (periplasm) (LYSabcpp), EC 3.6.3.21
   ATP [cytosol] + H2O [cytosol] + L-Lysine [periplasm] => ADP [cytosol] + H+ [cytosol] + L-Lysine [cytosol] + Phosphate [cytosol]
   Genes: WP_066601618.1 and WP_066602393.1

35. Methanol reversible transport via diffusion (periplasm) (MEOHtrpp)
   Methanol [periplasm] <=> Methanol [cytosol]
   Genes: none (spontaneous)

36. Nitrogen exchange, diffusion (periplasm) (N2trpp)
   Nitrogen [periplasm] <=> Nitrogen [cytosol]

37. Phosphatidate transport via ABC system (n-C12:0, periplasm) (PA120abcpp)
   ATP [cytosol] + H2O [cytosol] + 1,2-didodecanoyl-sn-glycerol 3-phosphate [cytosol] => ADP [cytosol] + H+ [cytosol] + Phosphate [cytosol] + 1,2-didodecanoyl-sn-glycerol 3-phosphate [periplasm]
   Genes: WP_066602869.1 or WP_066608311.1

38. Phosphatidate transport via ABC system (n-C14:0, periplasm) (PA140abcpp)
   ATP [cytosol] + H2O [cytosol] + 1,2-ditetradecanoyl-sn-glycerol 3-phosphate [cytosol] => ADP [cytosol] + H+ [cytosol] + Phosphate [cytosol] + 1,2-ditetradecanoyl-sn-glycerol 3-phosphate [periplasm]
   Genes: WP_066602869.1 or WP_066608311.1

39. Phosphatidate transport via ABC system (n-C14:1, periplasm) (PA141abcpp)
   ATP [cytosol] + H2O [cytosol] + 1,2-ditetradec-7-enoyl-sn-glycerol 3-phosphate [cytosol] => ADP [cytosol] + H+ [cytosol] + Phosphate [cytosol] + 1,2-ditetradec-7-enoyl-sn-glycerol 3-phosphate [periplasm]
   Genes: WP_066602869.1 or WP_066608311.1

40. Phosphatidate transport via ABC system (n-C16:0, periplasm) (PA160abcpp)
   ATP [cytosol] + H2O [cytosol] + 1,2-dihexadecanoyl-sn-glycerol 3-phosphate [cytosol] => ADP [cytosol] + H+ [cytosol] + Phosphate [cytosol] + 1,2-dihexadecanoyl-sn-glycerol 3-phosphate [periplasm]
   Genes: WP_066602869.1 or WP_066608311.1

41. Phosphatidate transport via ABC system (n-C16:1, periplasm) (PA161abcpp)
   ATP [cytosol] + H2O [cytosol] + 1,2-dihexadec-9-enoyl-sn-glycerol 3-phosphate [cytosol] => ADP [cytosol] + H+ [cytosol] + Phosphate [cytosol] + 1,2-dihexadec-9-enoyl-sn-glycerol 3-phosphate [periplasm]
   Genes: WP_066602869.1 or WP_066608311.1

42. Phosphatidate transport via ABC system (n-C18:0, periplasm) (PA180abcpp)
   ATP [cytosol] + H2O [cytosol] + 1,2-dioctadecanoyl-sn-glycerol 3-phosphate [cytosol] => ADP [cytosol] + H+ [cytosol] + Phosphate [cytosol] + 1,2-dioctadecanoyl-sn-glycerol 3-phosphate [periplasm]
   Genes: WP_066602869.1 or WP_066608311.1

43. Phosphatidate transport via ABC system (n-C18:1, periplasm) (PA181abcpp)
   ATP [cytosol] + H2O [cytosol] + 1,2-dioctadec-11-enoyl-sn-glycerol 3-phosphate [cytosol] => ADP [cytosol] + H+ [cytosol] + Phosphate [cytosol] + 1,2-dioctadec-11-enoyl-sn-glycerol 3-phosphate [periplasm]
   Genes: WP_066602869.1 or WP_066608311.1

44. Phosphatidylethanolamine transport via ABC system (n-C12:0, periplasm) (PE120abcpp)
   ATP [cytosol] + H2O [cytosol] + Phosphatidylethanolamine (didodecanoyl, n-C12:0) [cytosol] => ADP [cytosol] + H+ [cytosol] + Phosphate [cytosol] + Phosphatidylethanolamine (didodecanoyl, n-C12:0) [periplasm]
   Genes: WP_066602869.1 or WP_066608311.1

45. Phosphatidylethanolamine transport via ABC system (n-C14:0, periplasm) (PE140abcpp)
   ATP [cytosol] + H2O [cytosol] + Phosphatidylethanolamine (ditetradecanoyl, n-C14:0) [cytosol] => ADP [cytosol] + H+ [cytosol] + Phosphate [cytosol] + Phosphatidylethanolamine (ditetradecanoyl, n-C14:0) [periplasm]
   Genes: WP_066602869.1 or WP_066608311.1

46. Phosphatidylethanolamine transport via ABC system (n-C14:1, periplasm) (PE141abcpp)
   ATP [cytosol] + H2O [cytosol] + Phosphatidylethanolamine (ditetradec-7-enoyl, n-C14:1) [cytosol] => ADP [cytosol] + H+ [cytosol] + Phosphate [cytosol] + Phosphatidylethanolamine (ditetradec-7-enoyl, n-C14:1) [periplasm]
   Genes: WP_066602869.1 or WP_066608311.1

47. Phosphatidylethanolamine transport via ABC system (n-C16:0, periplasm) (PE160abcpp)
   ATP [cytosol] + H2O [cytosol] + Phosphatidylethanolamine (dihexadecanoyl, n-C16:0) [cytosol] => ADP [cytosol] + H+ [cytosol] + Phosphate [cytosol] + Phosphatidylethanolamine (dihexadecanoyl, n-C16:0) [periplasm]
   Genes: WP_066602869.1 or WP_066608311.1

48. Phosphatidylethanolamine transport via ABC system (n-C16:1, periplasm) (PE161abcpp)
   ATP [cytosol] + H2O [cytosol] + Phosphatidylethanolamine (dihexadec-9enoyl, n-C16:1) [cytosol] => ADP [cytosol] + H+ [cytosol] + Phosphate [cytosol] + Phosphatidylethanolamine (dihexadec-9enoyl, n-C16:1) [periplasm]
   Genes: WP_066602869.1 or WP_066608311.1

49. Phosphatidylethanolamine transport via ABC system (n-C18:0, periplasm) (PE180abcpp)
   ATP [cytosol] + H2O [cytosol] + Phosphatidylethanolamine (dioctadecanoyl, n-C18:0) [cytosol] => ADP [cytosol] + H+ [cytosol] + Phosphate [cytosol] + Phosphatidylethanolamine (dioctadecanoyl, n-C18:0) [periplasm]
   Genes: WP_066602869.1 or WP_066608311.1

50. Phosphatidylethanolamine transport via ABC system (n-C18:1, periplasm) (PE181abcpp)
   ATP [cytosol] + H2O [cytosol] + Phosphatidylethanolamine (dioctadec-11-enoyl, n-C18:1) [cytosol] => ADP [cytosol] + H+ [cytosol] + Phosphate [cytosol] + Phosphatidylethanolamine (dioctadec-11-enoyl, n-C18:1) [periplasm]
   Genes: WP_066602869.1 or WP_066608311.1

51. Phosphatidylglycerol transport via ABC system (n-C12:0, periplasm) (PG120abcpp)
   ATP [cytosol] + H2O [cytosol] + Phosphatidylglycerol (didodecanoyl, n-C12:0) [cytosol] => ADP [cytosol] + H+ [cytosol] + Phosphate [cytosol] + Phosphatidylglycerol (didodecanoyl, n-C12:0) [periplasm]
   Genes: WP_066602869.1 or WP_066608311.1

52. Phosphatidylglycerol transport via ABC system (n-C14:0, periplasm) (PG140abcpp)
   ATP [cytosol] + H2O [cytosol] + Phosphatidylglycerol (ditetradecanoyl, n-C14:0) [cytosol] => ADP [cytosol] + H+ [cytosol] + Phosphate [cytosol] + Phosphatidylglycerol (ditetradecanoyl, n-C14:0) [periplasm]
   Genes: WP_066602869.1 or WP_066608311.1

53. Phosphatidylglycerol transport via ABC system (n-C14:1, periplasm) (PG141abcpp)
   ATP [cytosol] + H2O [cytosol] + Phosphatidylglycerol (ditetradec-7-enoyl, n-C14:1) [cytosol] => ADP [cytosol] + H+ [cytosol] + Phosphate [cytosol] + Phosphatidylglycerol (ditetradec-7-enoyl, n-C14:1) [periplasm]
   Genes: WP_066602869.1 or WP_066608311.1

54. Phosphatidylglycerol transport via ABC system (n-C16:0, periplasm) (PG160abcpp)
   ATP [cytosol] + H2O [cytosol] + Phosphatidylglycerol (dihexadecanoyl, n-C16:0) [cytosol] => ADP [cytosol] + H+ [cytosol] + Phosphate [cytosol] + Phosphatidylglycerol (dihexadecanoyl, n-C16:0) [periplasm]
   Genes: WP_066602869.1 or WP_066608311.1

55. Phosphatidylglycerol transport via ABC system (n-C16:1, periplasm) (PG161abcpp)
   ATP [cytosol] + H2O [cytosol] + Phosphatidylglycerol (dihexadec-9-enoyl, n-C16:1) [cytosol] => ADP [cytosol] + H+ [cytosol] + Phosphate [cytosol] + Phosphatidylglycerol (dihexadec-9-enoyl, n-C16:1) [periplasm]
   Genes: WP_066602869.1 or WP_066608311.1

56. Phosphatidylglycerol transport via ABC system (n-C18:0, periplasm) (PG180abcpp)
   ATP [cytosol] + H2O [cytosol] + Phosphatidylglycerol (dioctadecanoyl, n-C18:0) [cytosol] => ADP [cytosol] + H+ [cytosol] + Phosphate [cytosol] + Phosphatidylglycerol (dioctadecanoyl, n-C18:0) [periplasm]
   Genes: WP_066602869.1 or WP_066608311.1

57. Phosphatidylglycerol transport via ABC system (n-C18:1, periplasm) (PG181abcpp)
   ATP [cytosol] + H2O [cytosol] + Phosphatidylglycerol (dioctadec-11-enoyl, n-C18:1) [cytosol] => ADP [cytosol] + H+ [cytosol] + Phosphate [cytosol] + Phosphatidylglycerol (dioctadec-11-enoyl, n-C18:1) [periplasm]
   Genes: WP_066602869.1 or WP_066608311.1

58. Phosphatidylglycerophosphate transport via ABC system (n-C12:0, periplasm) (PGP120abcpp)
   ATP [cytosol] + H2O [cytosol] + Phosphatidylglycerophosphate (didodecanoyl, n-C12:0) [cytosol] => ADP [cytosol] + H+ [cytosol] + Phosphate [cytosol] + Phosphatidylglycerophosphate (didodecanoyl, n-C12:0) [periplasm]
   Genes: WP_066602869.1 or WP_066608311.1

59. Phosphatidylglycerophosphate transport via ABC system (n-C14:0, periplasm) (PGP140abcpp)
   ATP [cytosol] + H2O [cytosol] + Phosphatidylglycerophosphate (ditetradecanoyl, n-C14:0) [cytosol] => ADP [cytosol] + H+ [cytosol] + Phosphate [cytosol] + Phosphatidylglycerophosphate (ditetradecanoyl, n-C14:0) [periplasm]
   Genes: WP_066602869.1 or WP_066608311.1

60. Phosphatidylglycerophosphate transport via ABC system (n-C14:1, periplasm) (PGP141abcpp)
   ATP [cytosol] + H2O [cytosol] + Phosphatidylglycerophosphate (ditetradec-7-enoyl, n-C14:1) [cytosol] => ADP [cytosol] + H+ [cytosol] + Phosphate [cytosol] + Phosphatidylglycerophosphate (ditetradec-7-enoyl, n-C14:1) [periplasm]
   Genes: WP_066602869.1 or WP_066608311.1

61. Phosphatidylglycerophosphate transport via ABC system (n-C16:0, periplasm) (PGP160abcpp)
   ATP [cytosol] + H2O [cytosol] + Phosphatidylglycerophosphate (dihexadecanoyl, n-C16:0) [cytosol] => ADP [cytosol] + H+ [cytosol] + Phosphate [cytosol] + Phosphatidylglycerophosphate (dihexadecanoyl, n-C16:0) [periplasm]
   Genes: WP_066602869.1 or WP_066608311.1

62. Phosphatidylglycerophosphate transport via ABC system (n-C16:1, periplasm) (PGP161abcpp)
   ATP [cytosol] + H2O [cytosol] + Phosphatidylglycerophosphate (dihexadec-9-enoyl, n-C16:1) [cytosol] => ADP [cytosol] + H+ [cytosol] + Phosphate [cytosol] + Phosphatidylglycerophosphate (dihexadec-9-enoyl, n-C16:1) [periplasm]
   Genes: WP_066602869.1 or WP_066608311.1

63. Phosphatidylglycerophosphate transport via ABC system (n-C18:0, periplasm) (PGP180abcpp)
   ATP [cytosol] + H2O [cytosol] + Phosphatidylglycerophosphate (dioctadecanoyl, n-C18:0) [cytosol] => ADP [cytosol] + H+ [cytosol] + Phosphate [cytosol] + Phosphatidylglycerophosphate (dioctadecanoyl, n-C18:0) [periplasm]
   Genes: WP_066602869.1 or WP_066608311.1

64. Phosphatidylglycerophosphate transport via ABC system (n-C18:1, periplasm) (PGP181abcpp)
   ATP [cytosol] + H2O [cytosol] + Phosphatidylglycerophosphate (dioctadec-11-enoyl, n-C18:1) [cytosol] => ADP [cytosol] + H+ [cytosol] + Phosphate [cytosol] + Phosphatidylglycerophosphate (dioctadec-11-enoyl, n-C18:1) [periplasm]
   Genes: WP_066602869.1 or WP_066608311.1

65. Phosphate transport in via three Na+ symporter (periplasm) (PIt7ipp)
   3 Sodium [periplasm] + Phosphate [periplasm] => 3 Sodium [cytosol] + Phosphate [cytosol]
   Genes: WP_066601694.1

66. H+/Propionate symporter (periplasm) (PPAt2pp)
   H+ [periplasm] + Propionate (n-C3:0) [periplasm] => H+ [cytosol] + Propionate (n-C3:0) [cytosol]

67. L-Prolinylglycine (Pro-Gly) transport via ABC system (periplasm) (PROGLYabcpp)
   ATP [cytosol] + H2O [cytosol] + L-Prolinylglycine [periplasm] => ADP [cytosol] + H+ [cytosol] + Phosphate [cytosol] + L-Prolinylglycine [cytosol]
   Genes: (WP_066602407.1 and WP_066607860.1 and WP_066607863.1 and WP_066607867.1 and WP_066607870.1) or (WP_066607860.1 and WP_066607863.1 and WP_066607867.1 and WP_066607870.1 and WP_083518110.1)

68. Putrescine transport via ABC system (periplasm) (PTRCabcpp), EC 3.6.3.31
   ATP [cytosol] + H2O [cytosol] + Putrescine [periplasm] => ADP [cytosol] + H+ [cytosol] + Phosphate [cytosol] + Putrescine [cytosol]
   Genes: WP_066606677.1 and WP_066606679.1 and WP_066606681.1 and WP_066606683.1

69. Salmochelin S4 transport via ABC system periplasm (SALCHS4abcpp)
   ATP [cytosol] + H2O [cytosol] + Salmochelin-S4 [cytosol] => ADP [cytosol] + H+ [cytosol] + Phosphate [cytosol] + Salmochelin-S4 [periplasm]
   Genes: WP_066603224.1

70. Salmochelin SX facilitated transport periplasm (SALCHSXtpp)
   Salmochelin-SX [periplasm] <=> Salmochelin-SX [cytosol]

71. L-serine reversible transport via proton symport (periplasm) (SERt2rpp)
   H+ [periplasm] + L-Serine [periplasm] <=> H+ [cytosol] + L-Serine [cytosol]

72. L-threonine transport via ABC system (periplasm) (THRabcpp)
   ATP [cytosol] + H2O [cytosol] + L-Threonine [periplasm] => ADP [cytosol] + H+ [cytosol] + Phosphate [cytosol] + L-Threonine [cytosol]
   Genes: (WP_066605006.1 and WP_066608251.1 and WP_066608253.1 and WP_066608256.1 and WP_083518056.1) or (WP_066608251.1 and WP_066608253.1 and WP_066608256.1 and WP_066608259.1 and WP_083518056.1)

73. Uracil transport in via proton symport (periplasm) (URAt2pp)
   H+ [periplasm] + Uracil [periplasm] => H+ [cytosol] + Uracil [cytosol]
   Genes: WP_066606916.1

74. L-valine transport via ABC system (periplasm) (VALabcpp)
   ATP [cytosol] + H2O [cytosol] + L-Valine [periplasm] => ADP [cytosol] + H+ [cytosol] + Phosphate [cytosol] + L-Valine [cytosol]
   Genes: (WP_066605006.1 and WP_066608251.1 and WP_066608253.1 and WP_066608256.1 and WP_083518056.1) or (WP_066608251.1 and WP_066608253.1 and WP_066608256.1 and WP_066608259.1 and WP_083518056.1)

75. L-cysteine uptake via ABC system (periplasm) (CYSabcpp), EC 3.6.3.21
   ATP [cytosol] + H2O [cytosol] + L-Cysteine [periplasm] => ADP [cytosol] + L-Cysteine [cytosol] + H+ [cytosol] + Phosphate [cytosol]
   Genes: WP_066601618.1 and WP_066605064.1 and WP_066606446.1

76. L-cysteine export via facilitated transport (CYStpp)
   L-Cysteine [cytosol] => L-Cysteine [periplasm]
   Genes: WP_066605280.1 or WP_083517991.1

77. Indole transport via proton symport, irreversible (periplasm) (INDOLEt2pp)
   H+ [cytosol] + Indole [cytosol] => H+ [periplasm] + Indole [periplasm]
   Genes: WP_066604932.1 or (WP_066604930.1 and WP_066604932.1)

78. Indole transport via proton symport, reversible (periplasm) (INDOLEt2rpp)
   H+ [periplasm] + Indole [periplasm] <=> H+ [cytosol] + Indole [cytosol]

79. Spermidine transport via ABC system (periplasm) (SPMDabcpp), EC 3.6.3.31
   ATP [cytosol] + H2O [cytosol] + Spermidine [periplasm] => ADP [cytosol] + H+ [cytosol] + Phosphate [cytosol] + Spermidine [cytosol]
   Genes: WP_066606677.1 and WP_066606679.1 and WP_066606681.1 and WP_066606683.1

80. Spermidine transport out via proton antiport (periplasm) (SPMDt3pp)
   Spermidine [cytosol] + H+ [periplasm] => H+ [cytosol] + Spermidine [periplasm]

Genes: WP_083517864.1, WP_066608251.1, WP_066608253.1, WP_066608256.1, WP_066608259.1, WP_083518056.1, WP_066602407.1, WP_066607860.1, WP_066607863.1, WP_066607867.1, WP_066607870.1, WP_083518110.1, WP_066603048.1, WP_066601618.1, WP_066605064.1, WP_066606446.1, WP_066605280.1, WP_083517991.1, WP_066603224.1, WP_066602393.1, WP_066602386.1, WP_066608541.1, WP_066606279.1, WP_066605006.1, WP_066604932.1, WP_066604930.1, WP_066602869.1, WP_066608311.1, WP_066601694.1, WP_066606677.1, WP_066606679.1, WP_066606681.1, WP_066606683.1, WP_066606916.1